Cardiolipin Biosynthesis CL(i-13:0/a-15:0/i-13:0/18:2(9Z,11Z))[rac] (SMP0417638)

Organism: Mus musculus
Category: Metabolite Pathway / Metabolic

Description:
Cardiolipin (CL) is an important component of the inner mitochondrial membrane where it constitutes about 20% of the total lipid composition. It is essential for the optimal function of numerous enzymes that are involved in mitochondrial energy metabolism (Wikipedia). Cardiolipin biosynthesis occurs mainly in the mitochondria, but there also exists an alternative synthesis route for CDP-diacylglycerol that takes place in the endoplasmic reticulum. This second route may supplement this pathway. All membrane-localized enzymes are coloured dark green in the image. First, dihydroxyacetone phosphate (or glycerone phosphate) from glycolysis is used by the cytosolic enzyme glycerol-3-phosphate dehydrogenase [NAD(+)] to synthesize sn-glycerol 3-phosphate. Second, the mitochondrial outer membrane enzyme glycerol-3-phosphate acyltransferase esterifies an acyl-group to the sn-1 position of sn-glycerol 3-phosphate to form 1-acyl-sn-glycerol 3-phosphate (lysophosphatidic acid or LPA). Third, the enzyme 1-acyl-sn-glycerol-3-phosphate acyltransferase converts LPA into phosphatidic acid (PA or 1,2-diacyl-sn-glycerol 3-phosphate) by esterifying an acyl-group to the sn-2 position of the glycerol backbone. PA is then transferred to the inner mitochondrial membrane to continue cardiolipin synthesis. Fourth, magnesium-dependent phosphatidate cytidylyltransferase catalyzes the conversion of PA into CDP-diacylglycerol. Fifth, CDP-diacylglycerol--glycerol-3-phosphate 3-phosphatidyltransferase synthesizes phosphatidylglycerophosphate (PGP). Sixth, phosphatidylglycerophosphatase and protein-tyrosine phosphatase dephosphorylates PGP to form phosphatidylglycerol (PG). Last, cardiolipin synthase catalyzes the synthesis of cardiolipin by transferring a phosphatidyl group from a second CDP-diacylglycerol to PG. It requires a divalent metal cation cofactor.

Proteins:
Glycerol-3-phosphate dehydrogenase [NAD(+)], cytoplasmic (Gpd1, P13707); Glycerol-3-phosphate dehydrogenase [NAD(+)], cytoplasmic (Gpd1, Q5DTS5); 1-Acyl-sn-glycerol-3-phosphate acyltransferase epsilon (Agpat5, Q9D1E8); 1-acyl-sn-glycerol-3-phosphate acyltransferase epsilon (Agpat5, Q8CGN6); Phosphatidate cytidylyltransferase 2 (Cds2, Q99L43); Phosphatidate cytidylyltransferase 2 (Cds2, Q6NSU1); CDP-diacylglycerol--glycerol-3-phosphate 3-phosphatidyltransferase, mitochondrial (Pgs1, Q8BHF7); CDP-diacylglycerol--glycerol-3-phosphate 3-phosphatidyltransferase, mitochondrial (Pgs1, Q8R4R7); Phosphatidylglycerophosphatase and protein-tyrosine phosphatase 1 (Ptpmt1, Q66GT5); Phosphatidylglycerophosphatase and protein-tyrosine phosphatase 1 (Ptpmt1, Q9D622); Glycerol-3-phosphate acyltransferase; Cardiolipin synthase

Genes in the diagram:
Gpam, Crls1

Metabolites:
Anteisopentadecanoyl-CoA; CDP-DG(i-13:0/18:2(9Z,11Z)); CDP-DG(i-13:0/a-15:0); Coenzyme A; Cytidine monophosphate; Cytidine triphosphate; Dihydroxyacetone phosphate; Glycerol 3-phosphate; Hydrogen Ion; Isotridecanoyl-CoA; LysoPA(i-13:0/0:0); NAD; NADH; PA(i-13:0/a-15:0); PG(16:0/16:0); PGP(i-13:0/a-15:0); Phosphate; Pyrophosphate; Water

Reactions among these elements:
1. Dihydroxyacetone phosphate + NADH => Glycerol 3-phosphate + NAD; catalysed by Glycerol-3-phosphate dehydrogenase [NAD(+)], cytoplasmic (Gpd1)
2. Isotridecanoyl-CoA + Glycerol 3-phosphate => Coenzyme A + LysoPA(i-13:0/0:0); catalysed by Glycerol-3-phosphate acyltransferase
3. LysoPA(i-13:0/0:0) + Anteisopentadecanoyl-CoA => PA(i-13:0/a-15:0) + Coenzyme A; catalysed by 1-Acyl-sn-glycerol-3-phosphate acyltransferase epsilon
4. Cytidine triphosphate + PA(i-13:0/a-15:0) => Pyrophosphate + CDP-DG(i-13:0/a-15:0); catalysed by Phosphatidate cytidylyltransferase 2
5. CDP-DG(i-13:0/a-15:0) + Glycerol 3-phosphate => PGP(i-13:0/a-15:0) + Cytidine monophosphate; catalysed by CDP-diacylglycerol--glycerol-3-phosphate 3-phosphatidyltransferase, mitochondrial

References:
PMID 3027100, PMID 3755721, PMID 3015943, PMID 1721057, PMID 16682971, PMID 16141072